Pathway: 2-Oxocarboxylic acid metabolism - Aminobacter aminovorans
KEGG pathway aak01210
Organism: Aminobacter aminovorans (Prokaryotes > Bacteria > Alphaproteobacteria > Aminobacter)
Genes are placed on KEGG's reference pathway by orthology. The organism may not use every step.
Class: Pathway map

[Valine/isoleucine biosynthesis, pyruvate => valine / 2-oxobutanoate => isoleucine (module M00019, complete in this genome)]
Step 1: Pyruvate => (S)-2-Acetolactate. (S)-2-Acetolactate + CO2 <=> 2 Pyruvate (R00226, EC 2.2.1.6). Catalysed by acetolactate synthase I/II/III large subunit: AA2016_0678, AA2016_1181, AA2016_2765, AA2016_2867, AA2016_5654, AA2016_6156; acetolactate synthase I/III small subunit: AA2016_2868.
Step 2: (S)-2-Acetolactate <=> 3-Hydroxy-3-methyl-2-oxobutanoic acid (R05071, EC 1.1.1.86). Catalysed by ketol-acid reductoisomerase: AA2016_2890.
Step 3: 3-Hydroxy-3-methyl-2-oxobutanoic acid => (R)-2,3-Dihydroxy-3-methylbutanoate. (R)-2,3-Dihydroxy-3-methylbutanoate + NADP+ <=> 3-Hydroxy-3-methyl-2-oxobutanoic acid + NADPH + H+ (R04440, EC 1.1.1.86). Catalysed by ketol-acid reductoisomerase: AA2016_2890.
Alternative to steps 2-3: (S)-2-Acetolactate => (R)-2,3-Dihydroxy-3-methylbutanoate. (R)-2,3-Dihydroxy-3-methylbutanoate + NADP+ <=> (S)-2-Acetolactate + NADPH + H+ (R04439, EC 1.1.1.86). Catalysed by ketol-acid reductoisomerase: AA2016_2890.
Step 4: (R)-2,3-Dihydroxy-3-methylbutanoate => 3-Methyl-2-oxobutanoic acid. (R)-2,3-Dihydroxy-3-methylbutanoate <=> 3-Methyl-2-oxobutanoic acid + H2O (R04441, EC 4.2.1.9). Catalysed by dihydroxy-acid dehydratase: AA2016_0563.
Step 5: 3-Methyl-2-oxobutanoic acid <=> L-Valine. L-Valine + 2-Oxoglutarate <=> 3-Methyl-2-oxobutanoic acid + L-Glutamate (R01214, EC 2.6.1.42). Catalysed by branched-chain amino acid aminotransferase: AA2016_2440, AA2016_4715.
Step 6: New starting compound: 2-Oxobutanoate => (S)-2-Aceto-2-hydroxybutanoate. Pyruvate + 2-Oxobutanoate <=> (S)-2-Aceto-2-hydroxybutanoate + CO2 (R08648, EC 2.2.1.6). Catalysed by acetolactate synthase I/II/III large subunit: AA2016_0678, AA2016_1181, AA2016_2765, AA2016_2867, AA2016_5654, AA2016_6156; acetolactate synthase I/III small subunit: AA2016_2868.
Step 7: (S)-2-Aceto-2-hydroxybutanoate <=> (R)-3-Hydroxy-3-methyl-2-oxopentanoate (R05069, EC 1.1.1.86). Catalysed by ketol-acid reductoisomerase: AA2016_2890.
Step 8: (R)-3-Hydroxy-3-methyl-2-oxopentanoate => (R)-2,3-Dihydroxy-3-methylpentanoate. (R)-2,3-Dihydroxy-3-methylpentanoate + NADP+ <=> (R)-3-Hydroxy-3-methyl-2-oxopentanoate + NADPH + H+ (R05068, EC 1.1.1.86). Catalysed by ketol-acid reductoisomerase: AA2016_2890.
Step 9: (R)-2,3-Dihydroxy-3-methylpentanoate => (S)-3-Methyl-2-oxopentanoic acid. (R)-2,3-Dihydroxy-3-methylpentanoate <=> (S)-3-Methyl-2-oxopentanoic acid + H2O (R05070, EC 4.2.1.9). Catalysed by dihydroxy-acid dehydratase: AA2016_0563.
Step 10: (S)-3-Methyl-2-oxopentanoic acid <=> L-Isoleucine. L-Isoleucine + 2-Oxoglutarate <=> (S)-3-Methyl-2-oxopentanoic acid + L-Glutamate (R02199, EC 2.6.1.42). Catalysed by branched-chain amino acid aminotransferase: AA2016_2440, AA2016_4715.

[Citrate cycle, first carbon oxidation, oxaloacetate => 2-oxoglutarate (module M00010, complete in this genome)]
Step 1: Oxaloacetate + Acetyl-CoA => Citrate. Citrate + CoA <=> Acetyl-CoA + H2O + Oxaloacetate (R00351, EC 2.3.3.1). Catalysed by citrate synthase: AA2016_2584, AA2016_2585, AA2016_3809.
Step 2: Citrate => Isocitrate. Citrate <=> cis-Aconitate + H2O (R01325, EC 4.2.1.3). Catalysed by aconitate hydratase: AA2016_0965. Then: Isocitrate <=> cis-Aconitate + H2O (R01900, EC 4.2.1.3). Catalysed by aconitate hydratase: AA2016_0965. Alternatively: Citrate <=> Isocitrate (R01324, EC 4.2.1.3). Catalysed by aconitate hydratase: AA2016_0965.
Step 3: Isocitrate => 2-Oxoglutarate. Isocitrate + NADP+ <=> Oxalosuccinate + NADPH + H+ (R01899, EC 1.1.1.42). Catalysed by isocitrate dehydrogenase: AA2016_3925. Then: Oxalosuccinate <=> 2-Oxoglutarate + CO2 (R00268, EC 1.1.1.42). Catalysed by isocitrate dehydrogenase: AA2016_3925. Alternatively: Isocitrate + NADP+ <=> 2-Oxoglutarate + CO2 + NADPH + H+ (R00267, EC 1.1.1.42). Catalysed by isocitrate dehydrogenase: AA2016_3925.

[Ornithine biosynthesis, glutamate => ornithine (module M00028, complete in this genome)]
Step 1: L-Glutamate => N-Acetyl-L-glutamate. Acetyl-CoA + L-Glutamate <=> CoA + N-Acetyl-L-glutamate (R00259, EC 2.3.1.1). Catalysed by glutamate N-acetyltransferase / amino-acid N-acetyltransferase: AA2016_1789.
Step 2: N-Acetyl-L-glutamate => N-Acetyl-L-glutamate 5-phosphate. ATP + N-Acetyl-L-glutamate <=> ADP + N-Acetyl-L-glutamate 5-phosphate (R02649, EC 2.7.2.8). Catalysed by acetylglutamate kinase: AA2016_5435.
Step 3: N-Acetyl-L-glutamate 5-phosphate => N-Acetyl-L-glutamate 5-semialdehyde. N-Acetyl-L-glutamate 5-semialdehyde + Orthophosphate + NADP+ <=> N-Acetyl-L-glutamate 5-phosphate + NADPH + H+ (R03443, EC 1.2.1.38). Catalysed by N-acetyl-gamma-glutamyl-phosphate reductase: AA2016_4022.
Step 4: N-Acetyl-L-glutamate 5-semialdehyde => N-Acetylornithine. N-Acetylornithine + 2-Oxoglutarate <=> N-Acetyl-L-glutamate 5-semialdehyde + L-Glutamate (R02283, EC 2.6.1.11). Catalysed by acetylornithine/N-succinyldiaminopimelate aminotransferase: AA2016_5308.
Step 5: N-Acetylornithine => L-Ornithine. N-Acetylornithine + H2O <=> Acetate + L-Ornithine (R00669, EC 3.5.1.16). Catalysed by acetylornithine deacetylase: AA2016_1144, AA2016_5555, AA2016_6194. Alternatively: N-Acetylornithine + L-Glutamate <=> L-Ornithine + N-Acetyl-L-glutamate (R02282, EC 2.3.1.35). Catalysed by glutamate N-acetyltransferase / amino-acid N-acetyltransferase: AA2016_1789.

[Leucine biosynthesis, 2-oxoisovalerate => 2-oxoisocaproate (module M00432, complete in this genome)]
Step 1: 3-Methyl-2-oxobutanoic acid + Acetyl-CoA => alpha-Isopropylmalate. alpha-Isopropylmalate + CoA <=> Acetyl-CoA + 3-Methyl-2-oxobutanoic acid + H2O (R01213, EC 2.3.3.13). Catalysed by 2-isopropylmalate synthase: AA2016_2336, AA2016_4564.
Step 2: alpha-Isopropylmalate => (2R,3S)-3-Isopropylmalate. alpha-Isopropylmalate <=> 2-Isopropylmaleate + H2O (R03968, EC 4.2.1.33). Catalysed by 3-isopropylmalate/(R)-2-methylmalate dehydratase large subunit: AA2016_0998; 3-isopropylmalate/(R)-2-methylmalate dehydratase small subunit: AA2016_0856. Then: (2R,3S)-3-Isopropylmalate <=> 2-Isopropylmaleate + H2O (R04001, EC 4.2.1.33). Catalysed by 3-isopropylmalate/(R)-2-methylmalate dehydratase large subunit: AA2016_0998; 3-isopropylmalate/(R)-2-methylmalate dehydratase small subunit: AA2016_0856.
Step 3: (2R,3S)-3-Isopropylmalate => 4-Methyl-2-oxopentanoate. (2R,3S)-3-Isopropylmalate + NAD+ <=> (2S)-2-Isopropyl-3-oxosuccinate + NADH + H+ (R04426, EC 1.1.1.85). Catalysed by 3-isopropylmalate dehydrogenase: AA2016_0852. Then: 4-Methyl-2-oxopentanoate + CO2 <=> (2S)-2-Isopropyl-3-oxosuccinate (R01652). Non-enzymatic.

[Ectoine biosynthesis, aspartate => ectoine (module M00033, complete in this genome)]
Step 1: L-Aspartate => 4-Phospho-L-aspartate. ATP + L-Aspartate <=> ADP + 4-Phospho-L-aspartate (R00480, EC 2.7.2.4). Catalysed by aspartate kinase: AA2016_1805, AA2016_5700.
Step 2: 4-Phospho-L-aspartate => L-Aspartate 4-semialdehyde. L-Aspartate 4-semialdehyde + Orthophosphate + NADP+ <=> 4-Phospho-L-aspartate + NADPH + H+ (R02291, EC 1.2.1.11). Catalysed by aspartate-semialdehyde dehydrogenase: AA2016_0846.
Step 3: L-Aspartate 4-semialdehyde => L-2,4-Diaminobutanoate. L-Glutamate + L-Aspartate 4-semialdehyde <=> 2-Oxoglutarate + L-2,4-Diaminobutanoate (R06977, EC 2.6.1.76). Catalysed by diaminobutyrate-2-oxoglutarate transaminase: AA2016_5703.
Step 4: L-2,4-Diaminobutanoate => N(gamma)-Acetyldiaminobutyrate. L-2,4-Diaminobutanoate + Acetyl-CoA <=> N(gamma)-Acetyldiaminobutyrate + CoA (R06978, EC 2.3.1.178). Catalysed by L-2,4-diaminobutyric acid acetyltransferase: AA2016_5704.
Step 5: N(gamma)-Acetyldiaminobutyrate => Ectoine. N(gamma)-Acetyldiaminobutyrate <=> H2O + Ectoine (R06979, EC 4.2.1.108). Catalysed by L-ectoine synthase: AA2016_5702.

[Isoleucine biosynthesis, pyruvate => 2-oxobutanoate (module M00535, partly present)]
Step 1: Pyruvate => (R)-2-Methylmalate. Reaction R07399. No gene is listed for this step.
Step 2: (R)-2-Methylmalate => 2-Methylmaleate. (R)-2-Methylmalate <=> 2-Methylmaleate + H2O (R03896, EC 4.2.1.35). Catalysed by 3-isopropylmalate/(R)-2-methylmalate dehydratase large subunit: AA2016_0998; 3-isopropylmalate/(R)-2-methylmalate dehydratase small subunit: AA2016_0856.
Step 3: 2-Methylmaleate => D-erythro-3-Methylmalate. 2-Methylmaleate + H2O <=> D-erythro-3-Methylmalate (R03898, EC 4.2.1.35). Catalysed by 3-isopropylmalate/(R)-2-methylmalate dehydratase large subunit: AA2016_0998; 3-isopropylmalate/(R)-2-methylmalate dehydratase small subunit: AA2016_0856.
Step 4: D-erythro-3-Methylmalate => 2-Oxobutanoate. 2-Oxobutanoate + CO2 + NADH + H+ <=> D-erythro-3-Methylmalate + NAD+ (R00994, EC 1.1.1.85). Catalysed by 3-isopropylmalate dehydrogenase: AA2016_0852.

[Further reactions]
Links 2-Oxoglutarate + L-Phenylalanine and L-Glutamate + Phenylpyruvate. L-Phenylalanine + 2-Oxoglutarate <=> Phenylpyruvate + L-Glutamate (R00694, EC 2.6.1.1). Catalysed by aspartate aminotransferase: AA2016_0641, AA2016_2052, AA2016_2539; aspartate aminotransferase: AA2016_5655.
Links 2-Oxoglutarate + L-Tyrosine and L-Glutamate + 3-(4-Hydroxyphenyl)pyruvate. L-Tyrosine + 2-Oxoglutarate <=> 3-(4-Hydroxyphenyl)pyruvate + L-Glutamate (R00734, EC 2.6.1.1). Catalysed by aspartate aminotransferase: AA2016_0641, AA2016_2052, AA2016_2539; aspartate aminotransferase: AA2016_5655.
2-Oxoglutarate => Succinyl-CoA. 2 Reduced ferredoxin + Succinyl-CoA + CO2 + 2 H+ <=> 2 Oxidized ferredoxin + 2-Oxoglutarate + CoA (R01197, EC 1.2.7.11, 1.2.7.3). Catalysed by 2-oxoglutarate/2-oxoacid ferredoxin oxidoreductase subunit alpha: AA2016_5897; 2-oxoglutarate/2-oxoacid ferredoxin oxidoreductase subunit beta: AA2016_5896; 2-oxoglutarate ferredoxin oxidoreductase subunit delta: AA2016_5898; 2-oxoglutarate ferredoxin oxidoreductase subunit gamma: AA2016_5899.
2-Oxoglutarate => Succinyl-CoA. 2-Oxoglutarate + CoA + NAD+ <=> Succinyl-CoA + CO2 + NADH + H+ (R08549, EC 1.2.1.105). Catalysed by 2-oxoglutarate dehydrogenase E1 component: AA2016_0970; dihydrolipoyl dehydrogenase: AA2016_0977, AA2016_1692, AA2016_2627, AA2016_3784, AA2016_6105; 2-oxoglutarate dehydrogenase E2 component (dihydrolipoamide succinyltransferase): AA2016_0971.
2-Oxoadipate => Glutaryl-CoA. 2-Oxoadipate + CoA + NAD+ <=> Glutaryl-CoA + CO2 + NADH + H+ (R01933, EC 1.2.1.-). Catalysed by dihydrolipoyl dehydrogenase: AA2016_0977, AA2016_1692, AA2016_2627, AA2016_3784, AA2016_6105; 2-oxoglutarate dehydrogenase E2 component (dihydrolipoamide succinyltransferase): AA2016_0971.
2-Oxoadipate <=> L-2-Aminoadipate. L-2-Aminoadipate + 2-Oxoglutarate <=> 2-Oxoadipate + L-Glutamate (R01939, EC 2.6.1.39). Catalysed by 2-aminoadipate transaminase: AA2016_4907.
Pyruvate => Acetyl-CoA. Pyruvate + CoA + NAD+ <=> Acetyl-CoA + CO2 + NADH + H+ (R00209, EC 1.2.1.104). Catalysed by pyruvate dehydrogenase E1 component subunit alpha: AA2016_3789; pyruvate dehydrogenase E1 component subunit beta: AA2016_3788; pyruvate dehydrogenase E1 component: AA2016_5113, AA2016_6103; dihydrolipoyl dehydrogenase: AA2016_0977, AA2016_1692, AA2016_2627, AA2016_3784, AA2016_6105; pyruvate dehydrogenase E2 component (dihydrolipoyllysine-residue acetyltransferase): AA2016_3787, AA2016_6104.
Pyruvate => Acetyl-CoA. 2 Reduced ferredoxin + Acetyl-CoA + CO2 + 2 H+ <=> 2 Oxidized ferredoxin + Pyruvate + CoA (R01196, EC 1.2.7.11). Catalysed by 2-oxoglutarate/2-oxoacid ferredoxin oxidoreductase subunit alpha: AA2016_5897; 2-oxoglutarate/2-oxoacid ferredoxin oxidoreductase subunit beta: AA2016_5896.
3-Methyl-2-oxobutanoic acid => 2-Methylpropanoyl-CoA. 3-Methyl-2-oxobutanoic acid + CoA + NAD+ <=> 2-Methylpropanoyl-CoA + CO2 + NADH + H+ (R01210, EC 1.2.1.25). Catalysed by 2-oxoisovalerate dehydrogenase E1 component subunit alpha: AA2016_1689; 2-oxoisovalerate dehydrogenase E1 component subunit beta: AA2016_1690; dihydrolipoyl dehydrogenase: AA2016_0977, AA2016_1692, AA2016_2627, AA2016_3784, AA2016_6105; 2-oxoisovalerate dehydrogenase E2 component (dihydrolipoyl transacylase): AA2016_1691.
2-Oxobutanoate <=> (S)-2-Aminobutanoate. (S)-2-Aminobutanoate + 2-Oxoglutarate <=> 2-Oxobutanoate + L-Glutamate (R10991, EC 2.6.1.42). Catalysed by branched-chain amino acid aminotransferase: AA2016_2440, AA2016_4715.
(S)-3-Methyl-2-oxopentanoic acid => (S)-2-Methylbutanoyl-CoA. (S)-3-Methyl-2-oxopentanoic acid + CoA + NAD+ <=> (S)-2-Methylbutanoyl-CoA + CO2 + NADH + H+ (R03171, EC 1.2.1.25). Catalysed by 2-oxoisovalerate dehydrogenase E1 component subunit alpha: AA2016_1689; 2-oxoisovalerate dehydrogenase E1 component subunit beta: AA2016_1690; dihydrolipoyl dehydrogenase: AA2016_0977, AA2016_1692, AA2016_2627, AA2016_3784, AA2016_6105; 2-oxoisovalerate dehydrogenase E2 component (dihydrolipoyl transacylase): AA2016_1691.
Oxaloacetate <=> L-Aspartate. L-Aspartate + 2-Oxoglutarate <=> Oxaloacetate + L-Glutamate (R00355, EC 2.6.1.1). Catalysed by aspartate aminotransferase: AA2016_0641, AA2016_2052, AA2016_2539; aspartate aminotransferase: AA2016_5655.
alpha-Isopropylmalate => (2R,3S)-3-Isopropylmalate. (2R,3S)-3-Isopropylmalate <=> alpha-Isopropylmalate (R10170, EC 4.2.1.33). Catalysed by 3-isopropylmalate/(R)-2-methylmalate dehydratase large subunit: AA2016_0998; 3-isopropylmalate/(R)-2-methylmalate dehydratase small subunit: AA2016_0856.
(2R,3S)-3-Isopropylmalate => 4-Methyl-2-oxopentanoate. (2R,3S)-3-Isopropylmalate + NAD+ <=> 4-Methyl-2-oxopentanoate + CO2 + NADH + H+ (R10052, EC 1.1.1.85). Catalysed by 3-isopropylmalate dehydrogenase: AA2016_0852.
4-Methyl-2-oxopentanoate <=> L-Leucine. L-Leucine + 2-Oxoglutarate <=> 4-Methyl-2-oxopentanoate + L-Glutamate (R01090, EC 2.6.1.42). Catalysed by branched-chain amino acid aminotransferase: AA2016_2440, AA2016_4715.
4-Methyl-2-oxopentanoate => 3-Methylbutanoyl-CoA. 4-Methyl-2-oxopentanoate + CoA + NAD+ <=> 3-Methylbutanoyl-CoA + CO2 + NADH + H+ (R01651, EC 1.2.1.25). Catalysed by 2-oxoisovalerate dehydrogenase E1 component subunit alpha: AA2016_1689; 2-oxoisovalerate dehydrogenase E1 component subunit beta: AA2016_1690; dihydrolipoyl dehydrogenase: AA2016_0977, AA2016_1692, AA2016_2627, AA2016_3784, AA2016_6105; 2-oxoisovalerate dehydrogenase E2 component (dihydrolipoyl transacylase): AA2016_1691.
L-Alanine <=> Pyruvate. L-Alanine + Glyoxylate <=> Pyruvate + Glycine (R00369, EC 2.6.1.44, 2.6.1.-). Catalysed by alanine-glyoxylate transaminase / serine-glyoxylate transaminase / serine-pyruvate transaminase: AA2016_5785, AA2016_6015, AA2016_6436; 2-aminoadipate transaminase: AA2016_4907.
2-(2'-Methylthio)ethylmalic acid <=> 3-(2'-Methylthio)ethylmalic acid (R08620, EC 4.2.1.170). Catalysed by 3-isopropylmalate/(R)-2-methylmalate dehydratase large subunit: AA2016_0998.
Links 2-Oxo-5-methylthiopentanoic acid and Homomethionine. 2-Oxo-5-methylthiopentanoic acid + L-Amino acid <=> Homomethionine + 2-Oxo acid (R08622, EC 2.6.1.-). Catalysed by branched-chain amino acid aminotransferase: AA2016_2440, AA2016_4715.
2-(3'-Methylthio)propylmalic acid <=> 3-(3'-Methylthio)propylmalic acid (R08624, EC 4.2.1.170). Catalysed by 3-isopropylmalate/(R)-2-methylmalate dehydratase large subunit: AA2016_0998.
Links 2-Oxo-6-methylthiohexanoic acid and Dihomomethionine. 2-Oxo-6-methylthiohexanoic acid + L-Amino acid <=> Dihomomethionine + 2-Oxo acid (R08626, EC 2.6.1.-). Catalysed by branched-chain amino acid aminotransferase: AA2016_2440, AA2016_4715.
2-(4'-Methylthio)butylmalic acid <=> 3-(4'-Methylthio)butylmalic acid (R08628, EC 4.2.1.170). Catalysed by 3-isopropylmalate/(R)-2-methylmalate dehydratase large subunit: AA2016_0998.
2-(5'-Methylthio)pentylmalic acid <=> 3-(5'-Methylthio)pentylmalic acid (R08634, EC 4.2.1.170). Catalysed by 3-isopropylmalate/(R)-2-methylmalate dehydratase large subunit: AA2016_0998.
2-(6'-Methylthio)hexylmalic acid <=> 3-(6'-Methylthio)hexylmalic acid (R08641, EC 4.2.1.170). Catalysed by 3-isopropylmalate/(R)-2-methylmalate dehydratase large subunit: AA2016_0998.
2-(7'-Methylthio)heptylmalic acid <=> 3-(7'-Methylthio)heptylmalic acid (R08645, EC 4.2.1.170). Catalysed by 3-isopropylmalate/(R)-2-methylmalate dehydratase large subunit: AA2016_0998.

[Modules complete in this genome]
Valine/isoleucine biosynthesis, pyruvate => valine / 2-oxobutanoate => isoleucine (M00019)
Ornithine biosynthesis, glutamate => ornithine (M00028)
Ectoine biosynthesis, aspartate => ectoine (M00033)
Citrate cycle, first carbon oxidation, oxaloacetate => 2-oxoglutarate (M00010)
Citrate cycle, second carbon oxidation, 2-oxoglutarate => oxaloacetate (M00011)
Leucine biosynthesis, 2-oxoisovalerate => 2-oxoisocaproate (M00432)
Pyruvate oxidation, pyruvate => acetyl-CoA (M00307)
